AGORA2 Campylobacter jejuni subsp jejuni 2008 894: CoA synthesis
Organism: Campylobacter jejuni subsp jejuni 2008 894
12 reactions and 9 genes.

- apoprotein + CoA → acyl carrier protein + H+ + adenosine 3,5-bismonophosphate(4-) in the cytosol. acyl-carrier protein synthase (EC 2.7.8.7), encoded by CJE146_RS02925.
- ATP + pantetheine ⇌ ADP + H+ + Pantetheine 4-phosphate in the cytosol. ATP:Pantothenate 4-Phosphotransferase (EC 2.7.1.33), encoded by 889251.3.805_9.peg.
- ATP + H+ + Pantetheine 4-phosphate → Dephospho-CoA + Diphosphate in the cytosol. Phosphopantetheine Adenylyltransferase (Ec 2.7.7.3), encoded by 889251.3.1447_15.peg.
- ATP + Dephospho-CoA → ADP + CoA + H+ in the cytosol. Dephospho Coenzyme A Kinase (EC 2.7.1.24), encoded by 889251.3.1142_12.peg.
- 2-Dehydropantoate ⇌ 3-methyl-2-oxobutanoate + formaldehyde in the cytosol. 2 dehydropantoate formaldehyde lyase 3 methyl 2 oxobutanoate forming, encoded by CJE146_RS02460.
- 3-methyl-2-oxobutanoate + H2O + 5,10-Methylenetetrahydrofolate → 2-Dehydropantoate + 5,6,7,8-Tetrahydrofolate in the cytosol. 3-methyl-2-oxobutanoate hydroxymethyltransferase (EC 2.1.2.11), encoded by CJE146_RS02460.
- 2-Dehydropantoate + H+ + NADPH ⇌ NADP+ + (R)-Pantoate in the cytosol. 2 dehydropantoate 2 reductase (EC 1.1.1.169), encoded by CJE146_RS05940 or WP_002921147.1.
- beta-alanine + ATP + (R)-Pantoate → AMP + H+ + (R)-Pantothenate + Diphosphate in the cytosol. pantothenate synthase (EC 6.3.2.1), no gene assigned.
- ATP + (R)-Pantothenate → D-4-Phosphopantothenate + ADP + H+ in the cytosol. Pantothenate Kinase (EC 2.7.1.33), encoded by 889251.3.805_9.peg.
- D-4-Phosphopantothenate + ATP + L-cysteine → N-((R)-4-Phosphopantothenoyl)-L-cysteine + AMP + H+ + Diphosphate in the cytosol. Phosphopantothenate-Cysteine Ligase (EC 6.3.2.-, 6.3.2.5), encoded by CJE146_RS05190.
- N-((R)-4-Phosphopantothenoyl)-L-cysteine + H+ → CO2 + Pantetheine 4-phosphate in the cytosol. Phosphopantothenoylcysteine Decarboxylase (EC 4.1.1.36), encoded by 889251.3.633.peg.
- D-4-Phosphopantothenate + CTP + L-cysteine → N-((R)-4-Phosphopantothenoyl)-L-cysteine + CMP + H+ + Diphosphate in the cytosol. (R)-4-Phosphopantothenate:L-Cysteine Ligase Ec:6.3.2.5, encoded by 889251.3.633.peg.

Genes: CJE146_RS02460, CJE146_RS02925, 889251.3.1142_12.peg, CJE146_RS05940, WP_002921147.1, 889251.3.805_9.peg, 889251.3.633.peg, CJE146_RS05190, 889251.3.1447_15.peg